AGORA 1.03 Megamonas funiformis YIT 11815, a genome-scale metabolic model of Megamonas funiformis YIT 11815: subsystems with one or two reactions

Aminobenzoate degradation
- 4-hydroxybenzoate + H+ ⇌ CO2 + Phenol in the cytosol. 4 hydroxybenzoate carboxy lyase phenol forming, encoded by g.27486.CDS.897.

beta-Alanine metabolism
- 4-Aminobutanal + H2O + NAD+ → 4-Aminobutanoate + 2 H+ + NADH in the cytosol. Aminobutyraldehyde Dehydrogenase (EC 1.2.1.-, 1.2.1.19, 1.2.1.3), encoded by g.27486.CDS.1053.
- L-aspartate(1-) + H+ → beta-alanine + CO2 in the cytosol. Aspartate 1-Decarboxylase (EC 4.1.1.11, 4.1.1.15), encoded by 742816.3.peg.2203.

Phosphonate and phosphinate metabolism
- (2-Aminoethyl)phosphonate + pyruvate → L-alanine + Phosphonoacetaldehyde in the cytosol. 2 aminoethylphosphonate pyruvate transaminase, encoded by g.27486.CDS.1679.

Benzoate degradation
- 2-Carboxy-2,5-dihydro-5-oxofuran-2-acetate + H+ → 5-Oxo-4,5-dihydrofuran-2-acetate + CO2 in the cytosol. 4-carboxymuconolactone decarboxylase (EC 4.1.1.44), encoded by g.27486.CDS.583 or g.27486.CDS.1753 or g.27486.CDS.345.

Nucleotide sugar metabolism
- dTTP + D-Glucose 1-phosphate + H+ → dTDP-glucose(2-) + Diphosphate in the cytosol. Glucose-1-Phosphate Thymidylyltransferase (EC 2.7.7.24), encoded by g.27486.CDS.2145.
- dTDP-glucose(2-) → dTDP-4-dehydro-6-deoxy-alpha-D-glucose(2-) + H2O in the cytosol. DTDPglucose 4, 6-Dehydratase (EC 4.2.1.46), encoded by g.27486.CDS.2025.

Ascorbate and aldarate metabolism
- D-Galactarate → 5-Dehydro-4-deoxy-D-glucarate + H2O in the cytosol. galactarate dehydratase (EC 4.2.1.42), encoded by g.27486.CDS.2025.

tRNA Charging
- L-Glutamyl-tRNA(Glu) + H+ + NADPH → L-Glutamate 1-semialdehyde + NADP+ + tRNA (Glu) in the cytosol. glutamyl-tRNA reductase (EC 1.2.1.70), encoded by g.27486.CDS.2436.
- ATP + L-glutamate(1-) + tRNA (Glu) → AMP + L-Glutamyl-tRNA(Glu) + Diphosphate in the cytosol. Glutamyl-tRNA synthetase (EC 6.1.1, 6.1.1.17, 6.1.1.24), encoded by g.27486.CDS.205.

Tetrahydrobiopterin metabolism
- GTP + H2O → 7,8-dihydroneopterin 3-triphosphate(4-) + Formate + H+ in the cytosol. GTP Cyclohydrolase I (EC 3.5.4.16), encoded by 742816.3.peg.812.

Miscellaneous
- CO2 + H2O ⇌ H+ + Bicarbonate in the cytosol. Carboxylic Acid Dissociation, encoded by g.27486.CDS.704.

Taurine and hypotaurine metabolism
- L-cysteate(1-) + H+ → CO2 + Taurine in the cytosol. 3-Sulfoalanine Carboxy-Lyase (EC 4.1.1.15, 4.1.1.29), encoded by g.27486.CDS.1382 or g.27486.CDS.1019.

Unassigned
- H+ + Oxaloacetate → CO2 + pyruvate in the cytosol. Oxaloacetate Decarboxylase (EC 1.1.1.38, 1.1.1.40, 4.1.1.3), encoded by g.27486.CDS.2109 or g.27486.CDS.2350.
- ATP + D-glycerate → 3-Phospho-D-glycerate + ADP + H+ in the cytosol. ATP:(R)-Glycerate 3-Phosphotransferase Ec:2.7.1.31, encoded by g.27486.CDS.2398 or g.27486.CDS.1529.

Aminophosphonate metabolism
- H2O + Phosphonoacetaldehyde → acetaldehyde + phosphate in the cytosol. phosphonoacetaldehyde hydrolase, encoded by g.27486.CDS.1305.

Oxidative phosphorylation
- H2O + Diphosphate → H+ + 2 phosphate in the cytosol. Inorganic Diphosphatase (EC 3.6.1.1), encoded by g.27486.CDS.1067 or g.27486.CDS.1208.

Vitamin A metabolism
- NAD+ + All-trans-Retinol ⇌ H+ + NADH + All-trans-Retinal in the cytosol. Retinol Dehydrogenase (All-Trans) (EC 1.1.1.1, 1.1.1.105), encoded by g.27486.CDS.1540 or g.27486.CDS.2099.

Lipoate metabolism
- ATP + Lipoate ⇌ lipoyl-AMP(1-) + Diphosphate in the cytosol. RE1944 (EC 2.7.7.63, 6.3.1.20), encoded by g.27486.CDS.2198.

Carbon fixation in photosynthetic organisms
- H2O + Sedoheptulose 1,7-bisphosphate → phosphate + Sedoheptulose 7-phosphate in the cytosol. Sedoheptulose 1,7-bisphosphate 1-phosphohydrolase, encoded by g.27486.CDS.1216 or g.27486.CDS.2238 or g.27486.CDS.2194.

Selenoamino acid metabolism
- ATP + H2O + Selenide → AMP + phosphate + Selenophosphate in the cytosol. Selenophosphate Synthase (EC 2.7.9.3), encoded by g.27486.CDS.1650.

ROS detoxification
- Hydrogen peroxide + Reduced thioredoxin → 2 H2O + Oxidized thioredoxin in the cytosol. hydrogen peroxide reductase (thioredoxin) (EC 1.11.1.15, 1.11.1.16), encoded by g.27486.CDS.2424.

Sulfur metabolism
- H+ + NADPH + Oxidized thioredoxin ⇌ NADP+ + Reduced thioredoxin in the cytosol. Thioredoxin reductase (EC 1.8.1.9), encoded by g.27486.CDS.124.
- 2 Reduced glutathione + thiosulfate(2-) ⇌ Oxidized glutathione + Hydrogen sulfide + Sulfite in the cytosol. Thiosulfate thiol sulfurtransferase, encoded by g.27486.CDS.1434 or g.27486.CDS.1849 or g.27486.CDS.1204.

Bile acid synthesis
- NAD+ + 5beta-cholestane-3alpha,7alpha,26-triol ⇌ H+ + NADH + 3alpha,7alpha-dihydroxy-5beta-cholestan-26-al in the cytosol. Alcohol Dehydrogenase Bile Acid Biosynthesis, encoded by g.27486.CDS.2099 or g.27486.CDS.1540.